Pathway: Microbial metabolism in diverse environments - Amycolatopsis sp. EV170708-02-1 (part 3 of 3)
KEGG pathway amye01120
Organism: Amycolatopsis sp. EV170708-02-1 (Prokaryotes > Bacteria > Actinomycetota > Amycolatopsis)
Genes are placed on KEGG's reference pathway by orthology. The organism may not use every step.

## Further reactions
- Delta4-Dafachronic acid <=> (25S)-3-Oxocholest-4-en-26-oyl-CoA. ATP + Delta4-Dafachronic acid + CoA <=> AMP + Diphosphate + (25S)-3-Oxocholest-4-en-26-oyl-CoA (R10770, EC 6.2.1.42). Catalysed by 3-oxocholest-4-en-26-oate---CoA ligase: MJQ72_04105.
- (25S)-3-Oxocholest-4-en-26-oyl-CoA <=> 3-Oxocholest-4,24-dien-26-oyl-CoA. (25S)-3-Oxocholest-4-en-26-oyl-CoA + Acceptor <=> 3-Oxocholest-4,24-dien-26-oyl-CoA + Reduced acceptor (R13463, EC 1.3.99.-). Catalysed by 3-oxocholest-4-en-26-oyl-CoA dehydrogenase alpha subunit: MJQ72_04885; 3-oxocholest-4-en-26-oyl-CoA dehydrogenase beta subunit: MJQ72_04890.
- (25R)-3-Oxocholest-4-en-26-oate <=> (25R)-3-Oxocholest-4-en-26-oyl-CoA. (25R)-3-Oxocholest-4-en-26-oate + ATP + CoA <=> (25R)-3-Oxocholest-4-en-26-oyl-CoA + AMP + Diphosphate (R13461, EC 6.2.1.42). Catalysed by 3-oxocholest-4-en-26-oate---CoA ligase: MJQ72_04105.
- Pyridoxine <=> Pyridoxal. Pyridoxine + NADP+ <=> Pyridoxal + NADPH + H+ (R01708, EC 1.1.1.65). Catalysed by pyridoxine 4-dehydrogenase: MJQ72_19150, MJQ72_33835, MJQ72_34890.
- Pyridoxamine <=> Pyridoxal. Pyridoxamine + H2O + Oxygen <=> Pyridoxal + Ammonia + Hydrogen peroxide (R01710, EC 1.4.3.5). Catalysed by pyridoxamine 5'-phosphate oxidase: pdxH (MJQ72_13575), MJQ72_41745.
- Pyridoxine <=> Pyridoxal. Pyridoxine + Oxygen <=> Pyridoxal + Hydrogen peroxide (R01711, EC 1.4.3.5). Catalysed by pyridoxamine 5'-phosphate oxidase: pdxH, MJQ72_41745.
- L-Homoserine <=> O-Phospho-L-homoserine. ATP + L-Homoserine <=> ADP + O-Phospho-L-homoserine (R01771, EC 2.7.1.39). Catalysed by homoserine kinase: thrB (MJQ72_16740).
- O-Phospho-L-homoserine <=> L-Threonine. O-Phospho-L-homoserine + H2O <=> L-Threonine + Orthophosphate (R01466, EC 4.2.3.1). Catalysed by threonine synthase: thrC (MJQ72_16735), thrC (MJQ72_30970).
- L-Threonine <=> Glycine. L-Threonine <=> Glycine + Acetaldehyde (R00751, EC 4.1.2.48). Catalysed by threonine aldolase: MJQ72_43410.
- L-Homoserine <=> L-Aspartate 4-semialdehyde. L-Homoserine + NAD+ <=> L-Aspartate 4-semialdehyde + NADH + H+ (R01773, EC 1.1.1.3). Catalysed by homoserine dehydrogenase: MJQ72_16730.
- L-Homoserine <=> L-Aspartate 4-semialdehyde. L-Homoserine + NADP+ <=> L-Aspartate 4-semialdehyde + NADPH + H+ (R01775, EC 1.1.1.3). Catalysed by homoserine dehydrogenase: MJQ72_16730.
- L-Homoserine <=> O-Succinyl-L-homoserine. Succinyl-CoA + L-Homoserine <=> CoA + O-Succinyl-L-homoserine (R01777, EC 2.3.1.46). Catalysed by homoserine O-acetyltransferase/O-succinyltransferase: MJQ72_15925, MJQ72_19920.
- Androstenedione <=> Androsta-1,4-diene-3,17-dione. Androstenedione + Acceptor <=> Androsta-1,4-diene-3,17-dione + Reduced acceptor (R09884, EC 1.3.99.4). Catalysed by 3-oxosteroid 1-dehydrogenase: MJQ72_01700.
- Androsta-1,4-diene-3,17-dione <=> 9alpha-Hydroxyandrosta-1,4-diene-3,17-dione. Androsta-1,4-diene-3,17-dione + 2 Reduced ferredoxin + 2 H+ + Oxygen <=> 9alpha-Hydroxyandrosta-1,4-diene-3,17-dione + 2 Oxidized ferredoxin + H2O (R09860, EC 1.14.15.30). Catalysed by 3-ketosteroid 9alpha-monooxygenase subunit A: MJQ72_04385; 3-ketosteroid 9alpha-monooxygenase subunit B: MJQ72_04395.
- 3-Hydroxy-9,10-secoandrosta-1,3,5(10)-triene-9,17-dione <=> 3,4-Dihydroxy-9,10-secoandrosta-1,3,5(10)-triene-9,17-dione. 3-Hydroxy-9,10-secoandrosta-1,3,5(10)-triene-9,17-dione + Reduced FMN + Oxygen <=> 3,4-Dihydroxy-9,10-secoandrosta-1,3,5(10)-triene-9,17-dione + FMN + H2O (R09819, EC 1.14.14.12). Catalysed by 3-hydroxy-9,10-secoandrosta-1,3,5(10)-triene-9,17-dione monooxygenase: MJQ72_04370.
- 3,4-Dihydroxy-9,10-secoandrosta-1,3,5(10)-triene-9,17-dione <=> 3-Hydroxy-5,9,17-trioxo-4,5:9,10-disecoandrosta-1(10),2-dien-4-oate. 3,4-Dihydroxy-9,10-secoandrosta-1,3,5(10)-triene-9,17-dione + Oxygen <=> 3-Hydroxy-5,9,17-trioxo-4,5:9,10-disecoandrosta-1(10),2-dien-4-oate (R04597, EC 1.13.11.25). Catalysed by 3,4-dihydroxy-9,10-secoandrosta-1,3,5(10)-triene-9,17-dione 4,5-dioxygenase: MJQ72_04360.
- Links 3-Hydroxy-5,9,17-trioxo-4,5:9,10-disecoandrosta-1(10),2-dien-4-oate and 3-[(3aS,4S,7aS)-7a-Methyl-1,5-dioxo-octahydro-1H-inden-4-yl]propanoate. 3-Hydroxy-5,9,17-trioxo-4,5:9,10-disecoandrosta-1(10),2-dien-4-oate + H2O <=> 3-[(3aS,4S,7aS)-7a-Methyl-1,5-dioxo-octahydro-1H-inden-4-yl]propanoate + (2Z,4Z)-2-Hydroxyhexa-2,4-dienoate (R09883, EC 3.7.1.17). Catalysed by 4,5:9,10-diseco-3-hydroxy-5,9,17-trioxoandrosta-1(10),2-diene-4-oate hydrolase: MJQ72_04365.
- 3-[(3aS,4S,7aS)-7a-Methyl-1,5-dioxo-octahydro-1H-inden-4-yl]propanoate <=> 3-[(3aS,4S,7aS)-7a-Methyl-1,5-dioxo-octahydro-1H-inden-4-yl]propanoyl-CoA. ATP + 3-[(3aS,4S,7aS)-7a-Methyl-1,5-dioxo-octahydro-1H-inden-4-yl]propanoate + CoA <=> AMP + Diphosphate + 3-[(3aS,4S,7aS)-7a-Methyl-1,5-dioxo-octahydro-1H-inden-4-yl]propanoyl-CoA (R10769, EC 6.2.1.41). Catalysed by HIP---CoA ligase: MJQ72_04305.
- 3-[(3aS,4S,7aS)-7a-Methyl-1,5-dioxo-octahydro-1H-inden-4-yl]propanoyl-CoA <=> 3-[(3aS,4S,5R,7aS)-5-Hydroxy-7a-methyl-1-oxooctahydro-1H-inden-4-yl]propanoyl-CoA (R13475, EC 1.1.-.-). Catalysed by hydroxylacyl dehydrogenase: MJQ72_04295.
- Pectate <=> 4-(4-Deoxy-alpha-D-gluc-4-enuronosyl)-D-galacturonate. Pectate <=> 4-(4-Deoxy-alpha-D-gluc-4-enuronosyl)-D-galacturonate + Pectate (R02361, EC 4.2.2.2). Catalysed by pectate lyase: MJQ72_30435.
- epsilon-Caprolactone <=> 6-Hydroxyhexanoic acid. epsilon-Caprolactone + H2O <=> 6-Hydroxyhexanoic acid (R03751, EC 3.1.1.17). Catalysed by gluconolactonase: MJQ72_27650.
- 4-Hydroxyphenylacetate <=> 3,4-Dihydroxyphenylacetate. 4-Hydroxyphenylacetate + Oxygen + NADH + H+ <=> 3,4-Dihydroxyphenylacetate + NAD+ + H2O (R02698, EC 1.14.14.9). Catalysed by 4-hydroxyphenylacetate 3-monooxygenase: MJQ72_02235, hpaB (MJQ72_06655); flavin reductase (NADH): MJQ72_07045.
- N-Succinyl-LL-2,6-diaminoheptanedioate <=> LL-2,6-Diaminoheptanedioate. N-Succinyl-LL-2,6-diaminoheptanedioate + H2O <=> Succinate + LL-2,6-Diaminoheptanedioate (R02734, EC 3.5.1.18). Catalysed by succinyl-diaminopimelate desuccinylase: MJQ72_21740, MJQ72_25800, dapE (MJQ72_36370).
- LL-2,6-Diaminoheptanedioate <=> meso-2,6-Diaminoheptanedioate (R02735, EC 5.1.1.7). Catalysed by diaminopimelate epimerase: dapF (MJQ72_05115).
- meso-2,6-Diaminoheptanedioate <=> L-Lysine. meso-2,6-Diaminoheptanedioate <=> L-Lysine + CO2 (R00451, EC 4.1.1.20). Catalysed by diaminopimelate decarboxylase: lysA (MJQ72_16725), lysA (MJQ72_43830).
- L-Fuculose 1-phosphate <=> (S)-Lactaldehyde + Glycerone phosphate. L-Fuculose 1-phosphate <=> Glycerone phosphate + (S)-Lactaldehyde (R02262, EC 4.1.2.17). Catalysed by L-fuculose-phosphate aldolase: MJQ72_12220.
- 2-Carboxy-2,5-dihydro-5-oxofuran-2-acetate <=> 3-Carboxy-cis,cis-muconate (R03307, EC 5.5.1.2). Catalysed by 3-carboxy-cis,cis-muconate cycloisomerase: MJQ72_26835, pcaB (MJQ72_40020).
- 2-Carboxy-2,5-dihydro-5-oxofuran-2-acetate <=> 2-Oxo-2,3-dihydrofuran-5-acetate. 2-Carboxy-2,5-dihydro-5-oxofuran-2-acetate <=> 2-Oxo-2,3-dihydrofuran-5-acetate + CO2 (R03470, EC 4.1.1.44). Catalysed by 4-carboxymuconolactone decarboxylase: pcaC (MJQ72_29425).
- D-Allose 6-phosphate <=> D-Allulose 6-phosphate (R09030, EC 5.3.1.6). Catalysed by ribose 5-phosphate isomerase B: MJQ72_12205, MJQ72_17520, MJQ72_31430.
- 3-Hydroxy-3-(4-methylpent-3-en-1-yl)glutaryl-CoA <=> 7-Methyl-3-oxo-6-octenoyl-CoA. 3-Hydroxy-3-(4-methylpent-3-en-1-yl)glutaryl-CoA <=> 7-Methyl-3-oxo-6-octenoyl-CoA + Acetate (R08090, EC 4.1.3.4). Catalysed by hydroxymethylglutaryl-CoA lyase: MJQ72_26455, MJQ72_36715.
- 7-Methyl-3-oxo-6-octenoyl-CoA <=> 5-Methylhex-4-enoyl-CoA + Acetyl-CoA. 7-Methyl-3-oxo-6-octenoyl-CoA + CoA <=> 5-Methylhex-4-enoyl-CoA + Acetyl-CoA (R08091, EC 2.3.1.16). Catalysed by acetyl-CoA acyltransferase: MJQ72_03690, MJQ72_04150, MJQ72_04285, MJQ72_08940, MJQ72_16585, MJQ72_34960.
- (2E)-5-Methylhexa-2,4-dienoyl-CoA <=> 3-Hydroxy-5-methylhex-4-enoyl-CoA. (2E)-5-Methylhexa-2,4-dienoyl-CoA + H2O <=> 3-Hydroxy-5-methylhex-4-enoyl-CoA (R08093, EC 4.2.1.17). Catalysed by enoyl-CoA hydratase: MJQ72_17900, MJQ72_38860; 3-hydroxyacyl-CoA dehydrogenase / enoyl-CoA hydratase / 3-hydroxybutyryl-CoA epimerase: MJQ72_16005.
- 3-Hydroxy-5-methylhex-4-enoyl-CoA <=> 5-Methyl-3-oxo-4-hexenoyl-CoA. 3-Hydroxy-5-methylhex-4-enoyl-CoA + NAD+ <=> 5-Methyl-3-oxo-4-hexenoyl-CoA + NADH + H+ (R08094, EC 1.1.1.35). Catalysed by 3-hydroxyacyl-CoA dehydrogenase / enoyl-CoA hydratase / 3-hydroxybutyryl-CoA epimerase: MJQ72_16005.
- 5-Methyl-3-oxo-4-hexenoyl-CoA <=> 3-Methylcrotonyl-CoA. 5-Methyl-3-oxo-4-hexenoyl-CoA + CoA <=> 3-Methylcrotonyl-CoA + Acetyl-CoA (R08095, EC 2.3.1.16). Catalysed by acetyl-CoA acyltransferase: MJQ72_03690, MJQ72_04150, MJQ72_04285, MJQ72_08940, MJQ72_16585, MJQ72_34960.
- O-Phospho-L-serine <=> 3-Phosphonooxypyruvate. O-Phospho-L-serine + 2-Oxoglutarate <=> 3-Phosphonooxypyruvate + L-Glutamate (R04173, EC 2.6.1.52). Catalysed by phosphoserine aminotransferase: serC (MJQ72_13420).
- 2,3,4,5-Tetrahydrodipicolinate <=> (2S,4S)-4-Hydroxy-2,3,4,5-tetrahydrodipicolinate. 2,3,4,5-Tetrahydrodipicolinate + NAD+ + H2O <=> (2S,4S)-4-Hydroxy-2,3,4,5-tetrahydrodipicolinate + NADH + H+ (R04198, EC 1.17.1.8). Catalysed by 4-hydroxy-tetrahydrodipicolinate reductase: dapB (MJQ72_05735).
- 2,3,4,5-Tetrahydrodipicolinate <=> (2S,4S)-4-Hydroxy-2,3,4,5-tetrahydrodipicolinate. 2,3,4,5-Tetrahydrodipicolinate + NADP+ + H2O <=> (2S,4S)-4-Hydroxy-2,3,4,5-tetrahydrodipicolinate + NADPH + H+ (R04199, EC 1.17.1.8). Catalysed by 4-hydroxy-tetrahydrodipicolinate reductase: dapB.
- 2,3,4,5-Tetrahydrodipicolinate <=> N-Succinyl-2-L-amino-6-oxoheptanedioate. Succinyl-CoA + 2,3,4,5-Tetrahydrodipicolinate + H2O <=> CoA + N-Succinyl-2-L-amino-6-oxoheptanedioate (R04365, EC 2.3.1.117). Catalysed by 2,3,4,5-tetrahydropyridine-2,6-dicarboxylate N-succinyltransferase: dapD (MJQ72_36380).
- N-Succinyl-LL-2,6-diaminoheptanedioate <=> N-Succinyl-2-L-amino-6-oxoheptanedioate. N-Succinyl-LL-2,6-diaminoheptanedioate + 2-Oxoglutarate <=> N-Succinyl-2-L-amino-6-oxoheptanedioate + L-Glutamate (R04475, EC 2.6.1.17). Catalysed by acetylornithine/N-succinyldiaminopimelate aminotransferase: MJQ72_23710; N-succinyldiaminopimelate aminotransferase: MJQ72_39495.
- 1,2-Dichloroethane <=> 2-Chloroethanol. 1,2-Dichloroethane + H2O <=> 2-Chloroethanol + Hydrochloric acid (R05284, EC 3.8.1.5). Catalysed by haloalkane dehalogenase: MJQ72_20695, MJQ72_40845.
- Chloroacetaldehyde <=> Chloroacetic acid. Chloroacetaldehyde + NAD+ + H2O <=> Chloroacetic acid + NADH + H+ (R05286, EC 1.2.1.3). Catalysed by aldehyde dehydrogenase (NAD+): MJQ72_07440, MJQ72_10450, MJQ72_37110.
- Chloroacetic acid <=> Glycolate. Chloroacetic acid + H2O <=> Glycolate + Hydrochloric acid (R05287, EC 3.8.1.2, 3.8.1.3). Catalysed by 2-haloacid dehalogenase: MJQ72_11095; haloacetate dehalogenase: MJQ72_23210.
- trans-1,3-Dichloropropene <=> trans-3-Chloro-2-propene-1-ol. trans-1,3-Dichloropropene + H2O <=> trans-3-Chloro-2-propene-1-ol + Hydrochloric acid (R05367, EC 3.8.1.5). Catalysed by haloalkane dehalogenase: MJQ72_20695, MJQ72_40845.
- trans-3-Chloro-2-propene-1-ol <=> trans-3-Chloroallyl aldehyde. trans-3-Chloro-2-propene-1-ol + NAD+ <=> trans-3-Chloroallyl aldehyde + NADH + H+ (R05233, EC 1.1.1.1). Catalysed by alcohol dehydrogenase, propanol-preferring: MJQ72_13825, MJQ72_21670.
- trans-3-Chloroallyl aldehyde <=> trans-3-Chloroacrylic acid. trans-3-Chloroallyl aldehyde + H2O <=> trans-3-Chloroacrylic acid + 2 H+ (R05237, EC 1.2.1.3). Catalysed by aldehyde dehydrogenase (NAD+): MJQ72_07440, MJQ72_10450, MJQ72_37110.
- cis-1,3-Dichloropropene <=> cis-3-Chloro-2-propene-1-ol. cis-1,3-Dichloropropene + H2O <=> cis-3-Chloro-2-propene-1-ol + Hydrochloric acid (R05368, EC 3.8.1.5). Catalysed by haloalkane dehalogenase: MJQ72_20695, MJQ72_40845.
- cis-3-Chloro-2-propene-1-ol <=> cis-3-Chloroallyl aldehyde. cis-3-Chloro-2-propene-1-ol + NAD+ <=> cis-3-Chloroallyl aldehyde + NADH + H+ (R05234, EC 1.1.1.1). Catalysed by alcohol dehydrogenase, propanol-preferring: MJQ72_13825, MJQ72_21670.
- cis-3-Chloroallyl aldehyde <=> cis-3-Chloroacrylic acid. cis-3-Chloroallyl aldehyde + H2O <=> cis-3-Chloroacrylic acid + 2 H+ (R05238, EC 1.2.1.3). Catalysed by aldehyde dehydrogenase (NAD+): MJQ72_07440, MJQ72_10450, MJQ72_37110.
- 1,3,4,6-Tetrachloro-1,4-cyclohexadiene <=> 2,4,5-Trichloro-2,5-cyclohexadiene-1-ol. 1,3,4,6-Tetrachloro-1,4-cyclohexadiene + H2O <=> 2,4,5-Trichloro-2,5-cyclohexadiene-1-ol + Hydrochloric acid (R05369, EC 3.8.1.5). Catalysed by haloalkane dehalogenase: MJQ72_20695, MJQ72_40845.
- 2,4,5-Trichloro-2,5-cyclohexadiene-1-ol <=> 2,5-Dichloro-2,5-cyclohexadiene-1,4-diol. 2,4,5-Trichloro-2,5-cyclohexadiene-1-ol + H2O <=> 2,5-Dichloro-2,5-cyclohexadiene-1,4-diol + Hydrochloric acid (R05370, EC 3.8.1.5). Catalysed by haloalkane dehalogenase: MJQ72_20695, MJQ72_40845.
- Benzoylacetyl-CoA <=> Benzoyl-CoA. Benzoylacetyl-CoA + CoA <=> Benzoyl-CoA + Acetyl-CoA (R05506, EC 2.3.1.16). Catalysed by acetyl-CoA acyltransferase: MJQ72_03690, MJQ72_04150, MJQ72_04285, MJQ72_08940, MJQ72_16585, MJQ72_34960.
- Phenylpropanoate <=> cis-3-(Carboxy-ethyl)-3,5-cyclo-hexadiene-1,2-diol. Phenylpropanoate + Oxygen + NADH + H+ <=> cis-3-(Carboxy-ethyl)-3,5-cyclo-hexadiene-1,2-diol + NAD+ (R06782, EC 1.14.12.19). Catalysed by 3-phenylpropionate/trans-cinnamate dioxygenase ferredoxin reductase component: MJQ72_00770, MJQ72_20525, MJQ72_29580; 3-phenylpropionate/trans-cinnamate dioxygenase ferredoxin component: MJQ72_15595.
- 4-Chlorocatechol <=> 3-Chloro-cis,cis-muconate. 4-Chlorocatechol + Oxygen <=> 3-Chloro-cis,cis-muconate (R04258, EC 1.13.11.1). Catalysed by catechol 1,2-dioxygenase: catA.
- Urea-1-carboxylate <=> CO2. Urea-1-carboxylate + H2O <=> 2 CO2 + 2 Ammonia (R00005, EC 3.5.1.54). Catalysed by allophanate hydrolase: atzF (MJQ72_03675), MJQ72_05530.
- Ferulate <=> Feruloyl-CoA. Ferulate + CoA + ATP <=> Feruloyl-CoA + Products of ATP breakdown (R05744, EC 6.2.1.34). Catalysed by trans-feruloyl-CoA synthase: menE (MJQ72_25980).
- Limonene-1,2-epoxide <=> Limonene-1,2-diol. Limonene-1,2-epoxide + H2O <=> Limonene-1,2-diol (R05784, EC 3.3.2.8). Catalysed by limonene-1,2-epoxide hydrolase: MJQ72_43895.
- 1-Hydroxymethylnaphthalene <=> 1-Naphthaldehyde. 1-Hydroxymethylnaphthalene + NAD+ <=> 1-Naphthaldehyde + NADH + H+ (R06917, EC 1.1.1.1). Catalysed by alcohol dehydrogenase, propanol-preferring: MJQ72_13825, MJQ72_21670.
- (2-Naphthyl)methanol <=> 2-Naphthaldehyde. (2-Naphthyl)methanol + NAD+ <=> 2-Naphthaldehyde + NADH + H+ (R06927, EC 1.1.1.1). Catalysed by alcohol dehydrogenase, propanol-preferring: MJQ72_13825, MJQ72_21670.
- 2-Phenylacetamide <=> Phenylacetic acid. 2-Phenylacetamide + H2O <=> Phenylacetic acid + Ammonia (R02540, EC 3.5.1.4). Catalysed by amidase: MJQ72_01685, MJQ72_07090, MJQ72_14920, MJQ72_31615, MJQ72_35340, MJQ72_39545.
- beta-1,2,3,4,5,6-Hexachlorocyclohexane <=> beta-2,3,4,5,6-Pentachlorocyclohexanol. beta-1,2,3,4,5,6-Hexachlorocyclohexane + H2O <=> beta-2,3,4,5,6-Pentachlorocyclohexanol + Hydrochloric acid (R07669, EC 3.8.1.5). Catalysed by haloalkane dehalogenase: MJQ72_20695, MJQ72_40845.
- beta-2,3,4,5,6-Pentachlorocyclohexanol <=> beta-2,3,5,6-Tetrachloro-1,4-cyclohexanediol. beta-2,3,4,5,6-Pentachlorocyclohexanol + H2O <=> beta-2,3,5,6-Tetrachloro-1,4-cyclohexanediol + Hydrochloric acid (R07670, EC 3.8.1.5). Catalysed by haloalkane dehalogenase: MJQ72_20695, MJQ72_40845.
- Thiobenzamide <=> Thiobenzamide S-oxide. Thiobenzamide + Oxygen + NADPH + H+ <=> Thiobenzamide S-oxide + NADP+ + H2O (R07836, EC 1.14.13.-). Catalysed by monooxygenase: MJQ72_20800.
- Thiobenzamide S-oxide <=> Thiobenzamide S,S-dioxide. Thiobenzamide S-oxide + NADPH + H+ + Oxygen <=> Thiobenzamide S,S-dioxide + NADP+ + H2O (R07837, EC 1.14.13.-). Catalysed by monooxygenase: MJQ72_20800.
- Benzamide <=> Benzoate. Benzamide + H2O <=> Benzoate + Ammonia (R05590, EC 3.5.1.4). Catalysed by amidase: MJQ72_01685, MJQ72_07090, MJQ72_14920, MJQ72_31615, MJQ72_35340, MJQ72_39545.
- Trinitrotoluene <=> 4-Hydroxylamino-2,6-dinitrotoluene. Trinitrotoluene + 2 NADPH + 2 H+ <=> 4-Hydroxylamino-2,6-dinitrotoluene + 2 NADP+ + H2O (R08014, EC 1.-.-.-). Catalysed by N-ethylmaleimide reductase: MJQ72_00550, MJQ72_14915.
- Trinitrotoluene <=> 4-Hydroxylamino-2,6-dinitrotoluene. Trinitrotoluene + 2 NADH + 2 H+ <=> 4-Hydroxylamino-2,6-dinitrotoluene + 2 NAD+ + H2O (R08017, EC 1.-.-.-). Catalysed by N-ethylmaleimide reductase: MJQ72_00550, MJQ72_14915.
- Trinitrotoluene <=> 2-Hydroxylamino-4,6-dinitrotoluene. Trinitrotoluene + 2 NADH + 2 H+ <=> 2-Hydroxylamino-4,6-dinitrotoluene + 2 NAD+ + H2O (R08042, EC 1.-.-.-). Catalysed by N-ethylmaleimide reductase: MJQ72_00550, MJQ72_14915.
- Links (R)-(+)-Citronellal and Citronellate. (R)-(+)-Citronellal + NAD+ + H2O <=> Citronellate + NADH + H+ (R08087, EC 1.2.1.-). Catalysed by citronellol/citronellal dehydrogenase: MJQ72_02395.
- Links (S)-(-)-Citronellal and Citronellate. (S)-(-)-Citronellal + NAD+ + H2O <=> Citronellate + NADH + H+ (R08096, EC 1.2.1.-). Catalysed by citronellol/citronellal dehydrogenase: MJQ72_02395.
- 3-Fluorocatechol <=> 2-Fluoro-cis,cis-muconate. 3-Fluorocatechol + Oxygen <=> 2-Fluoro-cis,cis-muconate (R08114, EC 1.13.11.1). Catalysed by catechol 1,2-dioxygenase: catA.
- 4-Fluorocatechol <=> 3-Fluoro-cis,cis-muconate. 4-Fluorocatechol + Oxygen <=> 3-Fluoro-cis,cis-muconate (R08115, EC 1.13.11.1). Catalysed by catechol 1,2-dioxygenase: catA.
- L-Fucose <=> L-Fucono-1,5-lactone. L-Fucose + NAD+ <=> L-Fucono-1,5-lactone + NADH + H+ (R08926, EC 1.1.1.122). Catalysed by D-threo-aldose 1-dehydrogenase: MJQ72_01185, MJQ72_29530.
- L-Fucono-1,5-lactone <=> L-Fuconate. L-Fucono-1,5-lactone + H2O <=> L-Fuconate (R10689, EC 3.1.1.120). Catalysed by L-fucono-1,5-lactonase: MJQ72_29525.
- L-Fuconate <=> 2-Dehydro-3-deoxy-L-fuconate. L-Fuconate <=> 2-Dehydro-3-deoxy-L-fuconate + H2O (R03688, EC 4.2.1.68). Catalysed by L-fuconate dehydratase: MJQ72_29565.
- Tetrachlorocatechol <=> Tetrachloro-cis,cis-muconate. Tetrachlorocatechol + Oxygen <=> Tetrachloro-cis,cis-muconate (R09134, EC 1.13.11.1). Catalysed by catechol 1,2-dioxygenase: catA.
- (4S)-Limonene-1,2-epoxide <=> (1R,2R,4S)-Limonene-1,2-diol. (4S)-Limonene-1,2-epoxide + H2O <=> (1R,2R,4S)-Limonene-1,2-diol (R09387, EC 3.3.2.8). Catalysed by limonene-1,2-epoxide hydrolase: MJQ72_43895.
- Methanesulfonic acid <=> Sulfite. Methanesulfonic acid + NADH + H+ + Oxygen <=> Formaldehyde + NAD+ + Sulfite + H2O (R09513, EC 1.14.13.111). Catalysed by toluene monooxygenase system ferredoxin subunit: MJQ72_20530.
- 1D-chiro-Inositol <=> 1-Keto-D-chiro-inositol. 1D-chiro-Inositol + NAD+ <=> 1-Keto-D-chiro-inositol + NADH + H+ (R09951, EC 1.1.1.369). Catalysed by myo-inositol 2-dehydrogenase / D-chiro-inositol 1-dehydrogenase: MJQ72_29280.
- 5alpha-Androstane-3,17-dione <=> Androstenedione. 5alpha-Androstane-3,17-dione + Acceptor <=> Androstenedione + Reduced acceptor (R01834, EC 1.3.99.5). Catalysed by 3-oxo-5alpha-steroid 4-dehydrogenase: MJQ72_04375.
- 5-Androstene-3,17-dione <=> Androstenedione (R09955, EC 5.3.3.1). Catalysed by steroid Delta-isomerase: MJQ72_31410.
- Links beta-Citronellol and (R)-(+)-Citronellal. beta-Citronellol + NAD+ <=> (R)-(+)-Citronellal + NADH + H+ (R10125, EC 1.1.1.-). Catalysed by citronellol/citronellal dehydrogenase: MJQ72_02395.
- Links (-)-Citronellol and (S)-(-)-Citronellal. (-)-Citronellol + NAD+ <=> (S)-(-)-Citronellal + NADH + H+ (R10126, EC 1.1.1.-). Catalysed by citronellol/citronellal dehydrogenase: MJQ72_02395.
- Methanesulfonic acid <=> Sulfite. Methanesulfonic acid + Reduced FMN + Oxygen <=> FMN + Sulfite + H2O + Formaldehyde (R10206, EC 1.14.14.34, 1.14.14.5). Catalysed by FMN reductase: MJQ72_34910, MJQ72_44280; alkanesulfonate monooxygenase: MJQ72_09895, MJQ72_16570, MJQ72_20465, MJQ72_20470, MJQ72_43265.
- cis-4-Hydroxycyclohexane-1-carboxylate <=> 4-Oxocyclohexanecarboxylate. cis-4-Hydroxycyclohexane-1-carboxylate + NAD+ <=> 4-Oxocyclohexanecarboxylate + NADH + H+ (R13283, EC 1.1.1.438). Catalysed by cis-4-hydroxycyclohexanecarboxylate dehydrogenase: MJQ72_18610.
- 2-Aminoethylphosphonate <=> Phosphonoacetaldehyde. 2-Aminoethylphosphonate + Oxygen + H2O <=> Phosphonoacetaldehyde + Ammonia + Hydrogen peroxide (R13389, EC 1.5.3.27). Catalysed by 2-(methylaminoethyl)phosphonate oxidase: MJQ72_04085.
- 3,24-Dioxocholest-4-en-26-oyl-CoA <=> 3-Oxochol-4-en-24-oyl-CoA. 3,24-Dioxocholest-4-en-26-oyl-CoA + CoA <=> 3-Oxochol-4-en-24-oyl-CoA + Propanoyl-CoA (R13467, EC 2.3.1.16). Catalysed by acetyl-CoA acyltransferase: MJQ72_03690, MJQ72_04150, MJQ72_04285, MJQ72_08940, MJQ72_16585, MJQ72_34960.
- 3-Oxochol-4-en-24-oyl-CoA <=> 3-Oxochol-4,22-dien-24-oyl-CoA. 3-Oxochol-4-en-24-oyl-CoA + Acceptor <=> 3-Oxochol-4,22-dien-24-oyl-CoA + Reduced acceptor (R13468, EC 1.3.99.-). Catalysed by 3-oxochol-4-en-24-oyl-CoA dehydrogenase: MJQ72_04465.
- (22S)-Hydroxy-3-oxochol-4-en-24-oyl-CoA <=> 3,22-Dioxochol-4-en-24-oyl-CoA. (22S)-Hydroxy-3-oxochol-4-en-24-oyl-CoA + NAD+ <=> 3,22-Dioxochol-4-en-24-oyl-CoA + NADH + H+ (R13470, EC 1.1.1.-). Catalysed by (22S)-hydroxy-3-oxochol-4-en-24-oyl-CoA dehydrogenase: MJQ72_04875.
- 3,22-Dioxochol-4-en-24-oyl-CoA <=> 3-Oxopregnene-20-carboxyl-CoA. 3,22-Dioxochol-4-en-24-oyl-CoA + CoA <=> 3-Oxopregnene-20-carboxyl-CoA + Acetyl-CoA (R13471, EC 2.3.1.16). Catalysed by acetyl-CoA acyltransferase: MJQ72_03690, MJQ72_04150, MJQ72_04285, MJQ72_08940, MJQ72_16585, MJQ72_34960.
- 3-Oxo-4,17-pregnadiene-20-carboxyl-CoA <=> 17-Hydroxy-3-oxo-4-pregnene-20-carboxyl-CoA. 3-Oxo-4,17-pregnadiene-20-carboxyl-CoA + H2O <=> 17-Hydroxy-3-oxo-4-pregnene-20-carboxyl-CoA (R13473, EC 4.2.1.-). Catalysed by 3-oxo-4,17-pregnadiene-20-carboxyl-CoA hydratase alpha subunit: MJQ72_04430; 3-oxo-4,17-pregnadiene-20-carboxyl-CoA hydratase beta subunit: MJQ72_04425.
- 17-Hydroxy-3-oxo-4-pregnene-20-carboxyl-CoA <=> Androstenedione. 17-Hydroxy-3-oxo-4-pregnene-20-carboxyl-CoA <=> Androstenedione + Propanoyl-CoA (R13474, EC 4.1.3.-). Catalysed by 17-hydroxy-3-oxo-4-pregnene-20-carboxyl-CoA lyase: MJQ72_04420.
- (2E)-3-[(3aS,4S,5R,7aS)-5-Hydroxy-7a-methyl-1-oxooctahydro-1H-inden-4-yl]prop-2-enoyl-CoA <=> 3-[(3aS,4S,5R,7aS)-5-Hydroxy-7a-methyl-1-oxooctahydro-1H-inden-4-yl]-3-hydroxypropanoyl-CoA. (2E)-3-[(3aS,4S,5R,7aS)-5-Hydroxy-7a-methyl-1-oxooctahydro-1H-inden-4-yl]prop-2-enoyl-CoA + H2O <=> 3-[(3aS,4S,5R,7aS)-5-Hydroxy-7a-methyl-1-oxooctahydro-1H-inden-4-yl]-3-hydroxypropanoyl-CoA (R13477, EC 4.2.1.-). Catalysed by enoyl-CoA hydratase: MJQ72_02280, MJQ72_25970.
- 3-[(3aS,4S,5R,7aS)-5-Hydroxy-7a-methyl-1-oxooctahydro-1H-inden-4-yl]-3-oxopropanoyl-CoA <=> (3aS,4S,5R,7aS)-5-Hydroxy-7a-methyl-1-oxooctahydro-1H-indene-4-carboxyl-CoA + Acetyl-CoA. 3-[(3aS,4S,5R,7aS)-5-Hydroxy-7a-methyl-1-oxooctahydro-1H-inden-4-yl]-3-oxopropanoyl-CoA + CoA <=> (3aS,4S,5R,7aS)-5-Hydroxy-7a-methyl-1-oxooctahydro-1H-indene-4-carboxyl-CoA + Acetyl-CoA (R13479, EC 2.3.1.16). Catalysed by acetyl-CoA acyltransferase: MJQ72_03690, MJQ72_04150, MJQ72_04285, MJQ72_08940, MJQ72_16585, MJQ72_34960.
- (3aS,4S,5R,7aS)-5-Hydroxy-7a-methyl-1-oxooctahydro-1H-indene-4-carboxyl-CoA <=> (7aS)-7a-Methyl-1,5-dioxo-2,3,5,6,7,7a-hexahydro-1H-indene-4-carboxyl-CoA (R13480). Catalysed by hydroxylacyl dehydrogenase: MJQ72_04295; acyl-CoA dehydrogenase: MJQ72_04210.
- (3R)-2-(2-carboxyethyl)-3-methyl-6-oxocyclohex-1-ene-1-carboxyl-CoA <=> 9-Carboxy-6-methyl-3,7-dioxononanoyl-CoA. (3R)-2-(2-carboxyethyl)-3-methyl-6-oxocyclohex-1-ene-1-carboxyl-CoA + H2O <=> 9-Carboxy-6-methyl-3,7-dioxononanoyl-CoA (R13482, EC 4.1.-.-). Catalysed by COCHEA-CoA hydrolase alpha subunit: MJQ72_04200; COCHEA-CoA hydrolase beta subunit: MJQ72_04205.
- 9-Carboxy-6-methyl-3,7-dioxononanoyl-CoA <=> 7-Carboxy-4-methyl-5-oxoheptanoyl-CoA. 9-Carboxy-6-methyl-3,7-dioxononanoyl-CoA + CoA <=> 7-Carboxy-4-methyl-5-oxoheptanoyl-CoA + Acetyl-CoA (R13483, EC 2.3.1.16). Catalysed by acetyl-CoA acyltransferase: MJQ72_03690, MJQ72_04150, MJQ72_04285, MJQ72_08940, MJQ72_16585, MJQ72_34960.
- Guanidine <=> Carboxyguanidine. ATP + Guanidine + HCO3- <=> ADP + Orthophosphate + Carboxyguanidine (R13626, EC 6.3.4.26). Catalysed by urea/guanidine carboxylase: uca (MJQ72_03670).
- Carboxyguanidine <=> Urea-1-carboxylate. Carboxyguanidine + H2O <=> Urea-1-carboxylate + Ammonia (R13628, EC 3.5.1.140). Catalysed by carboxyguanidine deiminase: MJQ72_03660; carboxyguanidine deiminase: MJQ72_03665.

## Other genes on the map
- MJQ72_04635: CoA transferase [K01796; EC 5.1.99.4]
- sfnG (MJQ72_35610): (GenBank) dimethyl sulfone monooxygenase SfnG [K17228; EC 1.14.14.35]
- MJQ72_04440: acyl-CoA dehydrogenase family protein [K22821; EC 1.3.99.-]
- MJQ72_04435: acyl-CoA dehydrogenase family protein [K22822; EC 1.3.99.-]
- MJQ72_04400: MaoC family dehydratase N-terminal domain-containing protein [K28218; EC 4.2.1.-]
- MJQ72_04325: acyl-CoA/acyl-ACP dehydrogenase [K28221; EC 1.3.99.-]
- MJQ72_04300: acyl-CoA dehydrogenase family protein [K28222; EC 1.3.99.-]
- MJQ72_04185: SDR family oxidoreductase [K28225; EC 1.1.-.-]
- MJQ72_04195: enoyl-CoA hydratase family protein [K28227; EC 4.1.-.-]
- MJQ72_04315: acyl-CoA dehydrogenase family protein [K28230; EC 1.3.99.-]
- MJQ72_04320: acyl-CoA/acyl-ACP dehydrogenase [K28231; EC 1.3.99.-]
- MJQ72_04310: enoyl-CoA hydratase [K28232; EC 4.2.1.-]

## Modules complete in this genome
- Ectoine biosynthesis, aspartate => ectoine (M00033)
- Pentose phosphate pathway (Pentose phosphate cycle) (M00004)
- Pentose phosphate pathway, oxidative phase, glucose-6P => ribulose-5P (M00006)
- Pentose phosphate pathway, non-oxidative phase, fructose-6P => ribose-5P (M00007)
- Entner-Doudoroff pathway, glucose-6P => glyceraldehyde-3P + pyruvate (M00008)
- Assimilatory sulfate reduction, sulfate => H2S (M00176)
